Inorganic Ion Transport and Metabolism in an organism or community that the file does not name
Subsystem of 790 (emmaatlls/git_repository_emma), a genome-scale metabolic model of an organism or community that the file does not name. It holds 64 reactions and 96 genes.
The model file names no subsystems; reactions are grouped by the subsystem or pathway that their identifiers have in BiGG, VMH, KEGG or MetaCyc, so a group may be only a fragment of its pathway.

- Arsenate + 2 Reduced glutathione + 2 H+ → Arsenite + Oxidized glutathione + H2O in the cytosol. Arsenate reductase (EC 1.20.4.1), encoded by COMOFD_01995 or COMOFD_03312 or COMOFD_04147.
- Calcium [cytosol] + H+ [periplasm] → Calcium [periplasm] + H+ [cytosol]. Calcium (Ca+2) transport out via proton antiport (periplasm), encoded by COMOFD_06369.
- Calcium [cytosol] + Sodium [periplasm] ⇌ Calcium [periplasm] + Sodium [cytosol]. Calcium / sodium antiporter (1:1), encoded by COMOFD_00150.
- 4 Cu+ + 4 H+ + O2 → 4 Copper + 2 H2O in the periplasm. Cuprous Oxidase (Cu+1) (EC 1.16.3), encoded by COMOFD_03272.
- Copper [periplasm] → Copper [cytosol]. Copper transport in via permease (no H+), encoded by COMOFD_00169.
- ATP [cytosol] + Copper [cytosol] + H2O [cytosol] → ADP [cytosol] + Copper [periplasm] + H+ [cytosol] + Phosphate [cytosol]. Copper (Cu+2) ABC transporter (periplasm) (EC 3.6.3.4), encoded by COMOFD_06358.
- Hydrogen cyanide + Thiosulfate → H+ + Sulfite + Thiocyanate in the periplasm. Cyanide sulfurtransferase (periplasmic) (EC 2.8.1.1), encoded by COMOFD_06016.
- Reduced FMN + Isethionic acid + O2 → FMN C17H19N4O9P + Glycolaldehyde + H2O + H+ + Sulfite in the cytosol. FMNH2-dependent monooxygenase (EC 1.14.14.5), encoded by COMOFD_01685 or COMOFD_05268 or COMOFD_05853.
- Reduced FMN + Methanesulfonate + O2 → Formaldehyde + FMN C17H19N4O9P + H2O + H+ + Sulfite in the cytosol. FMNH2-dependent monooxygenase (methanesulfonate) (EC 1.14.14.34, 1.14.14.5), encoded by COMOFD_05268.
- Ethanesulfonate + Reduced FMN + O2 → Acetaldehyde + FMN C17H19N4O9P + H2O + H+ + Sulfite in the cytosol. FMNH2-dependent monooxygenase (ethanesulfonate), encoded by COMOFD_05268.
- Butanesulfonate + Reduced FMN + O2 → Butanal + FMN C17H19N4O9P + H2O + H+ + Sulfite in the cytosol. FMNH2-dependent monooxygenase (butanesulfonate) (EC 1.14.14.5), encoded by COMOFD_05268.
- Reduced FMN + O2 + Sulfoacetate → FMN C17H19N4O9P + Glyoxylate + H2O + H+ + Sulfite in the cytosol. FMNH2-dependent monooxygenase (sulfoacetate), encoded by COMOFD_05268.
- 2 Fe(III)dicitrate + NADPH → 4 Citrate + 2 Fe2+ + H+ + NADP+ in the cytosol. Ferric-dicitrate reductase via nadph, encoded by COMOFD_00397.
- Fe2+ [cytosol] + H+ [periplasm] → Fe2+ [periplasm] + H+ [cytosol]. Iron (Fe+2) transport out via proton antiport (periplasm), encoded by COMOFD_04791.
- ATP [cytosol] + Fe2+ [periplasm] + H2O [cytosol] → ADP [cytosol] + Fe2+ [cytosol] + H+ [cytosol] + Phosphate [cytosol]. Iron (II) transport via ABC system (periplasm), encoded by COMOFD_00349 or COMOFD_00364 or COMOFD_04607 or COMOFD_05574.
- Fe2+ [periplasm] → Fe2+ [cytosol]. Iron (+2) transport in via permease (no H+), encoded by COMOFD_00169.
- 4 Fe2+ + 4 H+ + O2 → 4 Iron (Fe3+) + 2 H2O in the periplasm. Ferroxidase (EC 1.16.3.1), encoded by COMOFD_00386 or COMOFD_01386 or COMOFD_03272 or COMOFD_04434 or COMOFD_04900.
- ATP [cytosol] + Iron (Fe3+) [periplasm] + H2O [cytosol] → ADP [cytosol] + Iron (Fe3+) [cytosol] + H+ [cytosol] + Phosphate [cytosol]. Iron (III) transport via ABC system (periplasm to cytoplasm) (EC 3.6.3.30), encoded by (COMOFD_04439 and COMOFD_05289 and COMOFD_05290) or (COMOFD_04439 and COMOFD_06223 and COMOFD_06224).
- ATP [cytosol] + Fe(III)dicitrate [periplasm] + H2O [cytosol] → ADP [cytosol] + 2 Citrate [cytosol] + Iron (Fe3+) [cytosol] + H+ [cytosol] + Phosphate [cytosol]. Iron transport from ferric-dicitrate via ABC system (periplasm), encoded by COMOFD_06292 or (COMOFD_06291 and COMOFD_06292).
- 2 Citrate + Iron (Fe3+) → Fe(III)dicitrate in the extracellular space. Dicitrate Fe(III) binding (spontaneous), spontaneous (no gene).
- Iron (Fe3+) + Fe(III)hydoxamate, unloaded → Fe(III)hydroxamate in the extracellular space. Fe(III) hydroxamate Fe-loading reaction (spontaneaous), spontaneous (no gene).
- ATP [cytosol] + Fe-enterobactin [periplasm] + H2O [cytosol] → ADP [cytosol] + Fe-enterobactin [cytosol] + H+ [cytosol] + Phosphate [cytosol]. Fe-enterobactin transport via ABC system (periplasm) (EC 3.6.3.34), encoded by COMOFD_06292.
- 2 Fe-enterobactin + NADPH → 2 Enterochelin + 2 Fe2+ + H+ + NADP+ in the cytosol. Fe-enterobactin reduction via nadph, encoded by COMOFD_00397.
- Enterochelin [periplasm] + H+ [periplasm] → Enterochelin [extracellular space] + H+ [cytosol]. Enterochelin transport (secretion periplasm), encoded by COMOFD_06183.
- H+ [periplasm] + Mercury charged 2 [cytosol] → H+ [cytosol] + Mercury charged 2 [periplasm]. Mercury (Hg+2) transport out via proton antiport (periplasm), encoded by COMOFD_04791.
- Magnesium [periplasm] → Magnesium [cytosol]. Magnesium (+2) transport in via diffusion, encoded by COMOFD_01182 or COMOFD_04183.
- ATP [cytosol] + H2O [cytosol] + Magnesium [periplasm] → ADP [cytosol] + H+ [cytosol] + Magnesium [cytosol] + Phosphate [cytosol]. Magnesium (Mg+2) ABC transporter (ubtake, periplasm) (EC 3.6.3.2), encoded by COMOFD_03663 or COMOFD_03664.
- ATP [cytosol] + H2O [cytosol] + Molybdate [periplasm] → ADP [cytosol] + H+ [cytosol] + Molybdate [cytosol] + Phosphate [cytosol]. Molybdate transport via ABC system (periplasm) (EC 3.6.3.29), encoded by COMOFD_04375 or (COMOFD_02779 and COMOFD_02780 and COMOFD_02781).
- 3 H+ [periplasm] + 2 Sodium [cytosol] → 3 H+ [cytosol] + 2 Sodium [periplasm]. Sodium proton antiporter (H:NA is 1.5) (periplasm), encoded by COMOFD_02693.
- 2 H+ [periplasm] + Sodium [cytosol] → 2 H+ [cytosol] + Sodium [periplasm]. Sodium proton antiporter (H:NA is 2) (periplasm), encoded by COMOFD_00591.
- H+ [periplasm] + Sodium [cytosol] → H+ [cytosol] + Sodium [periplasm]. Sodium transport out via proton antiport (cytoplasm to periplasm), encoded by COMOFD_06369.
- Ammonium [periplasm] ⇌ Ammonium [cytosol]. Ammonia reversible transport (periplasm), encoded by COMOFD_03803 or COMOFD_05351 (can also be spontaneous).
- H+ [periplasm] + Nitrite [periplasm] → H+ [cytosol] + Nitrite [cytosol]. Nitrite transport in via proton symport, reversible (periplasm), encoded by COMOFD_01229 or COMOFD_05132.
- O2 [periplasm] ⇌ O2 [cytosol]. O2 transport via diffusion (periplasm), spontaneous (no gene).
- H+ [periplasm] + Phosphate [periplasm] → H+ [cytosol] + Phosphate [cytosol]. Phosphate reversible transport via symport (periplasm), encoded by COMOFD_00614 or COMOFD_04228.
- ATP [cytosol] + H2O [cytosol] + Phosphate [periplasm] → ADP [cytosol] + H+ [cytosol] + 2 Phosphate [cytosol]. Phosphate transport via ABC system (uptake, periplasm) (EC 3.6.3.27), encoded by COMOFD_05530 and COMOFD_05531 and COMOFD_05532 and COMOFD_05533.
- ATP [cytosol] + H2O [cytosol] + Salmochelin-S4-Fe-III [periplasm] → ADP [cytosol] + H+ [cytosol] + Phosphate [cytosol] + Salmochelin-S4-Fe-III [cytosol]. Salmochelin S4 Fe III transport via ABC system periplasm, encoded by COMOFD_06292.
- Reduced riboflavin + 2 Salmochelin-S4-Fe-III → 2 Fe2+ + 4 H+ + Riboflavin C17H20N4O6 + 2 Salmochelin-S4 in the cytosol. Salmochelin S4 Fe III reduction Fe III unloading, no gene assigned.
- H+ [periplasm] + Salmochelin-S4 [periplasm] → H+ [cytosol] + Salmochelin-S4 [extracellular space]. Salmochelin S4 transport secretion periplasm, no gene assigned.
- ATP [cytosol] + H2O [cytosol] + Selenate [periplasm] → ADP [cytosol] + H+ [cytosol] + Phosphate [cytosol] + Selenate [cytosol]. Selenatenate transport via ABC system (periplasm), encoded by (COMOFD_05266 and COMOFD_05267 and COMOFD_05269) or (COMOFD_05866 and COMOFD_05867 and COMOFD_05868) or (COMOFD_00984 and COMOFD_05819 and COMOFD_05820 and COMOFD_05822) or (COMOFD_05819 and COMOFD_05820 and COMOFD_05821 and COMOFD_05822).
- Menaquinol 8 + Selenate → H2O + Menaquinone 8 + Selenite in the cytosol. Selenate reductase, encoded by COMOFD_01458.
- H+ [periplasm] + Sulfate [periplasm] → H+ [cytosol] + Sulfate [cytosol]. Sulfate transport in via proton symport (periplasm to cytoplasm), encoded by COMOFD_00201 or COMOFD_02997 or COMOFD_04213.
- ATP [cytosol] + H2O [cytosol] + Sulfate [periplasm] → ADP [cytosol] + H+ [cytosol] + Phosphate [cytosol] + Sulfate [cytosol]. Sulfate transport via ABC system (periplasm) (EC 3.6.3.25), encoded by COMOFD_04375 or (COMOFD_00984 and COMOFD_05820 and COMOFD_05821 and COMOFD_05822) or (COMOFD_05819 and COMOFD_05820 and COMOFD_05821 and COMOFD_05822).
- ATP [cytosol] + H2O [cytosol] + Thiosulfate [periplasm] → ADP [cytosol] + H+ [cytosol] + Phosphate [cytosol] + Thiosulfate [cytosol]. Thiosulfate transport via ABC system (periplasm) (EC 3.6.3.25), encoded by COMOFD_04375 or (COMOFD_00984 and COMOFD_05820 and COMOFD_05821 and COMOFD_05822) or (COMOFD_05819 and COMOFD_05820 and COMOFD_05821 and COMOFD_05822).
- ATP [cytosol] + Cadmium [cytosol] + H2O [cytosol] → ADP [cytosol] + Cadmium [periplasm] + H+ [cytosol] + Phosphate [cytosol]. Cadmium (Cd+2) ABC transporter (periplasm) (EC 3.6.3.3, 3.6.3.46), encoded by COMOFD_05226.
- Cadmium [periplasm] → Cadmium [cytosol]. Cadmium (+2) transport in via permease (no H+), encoded by COMOFD_00169.
- Cadmium [cytosol] + H+ [periplasm] → Cadmium [periplasm] + H+ [cytosol]. Cadmium (Cd+2) transport out via proton antiport (periplasm), encoded by COMOFD_02360 or COMOFD_04791.
- ATP [cytosol] + Co2+ [cytosol] + H2O [cytosol] → ADP [cytosol] + Co2+ [periplasm] + H+ [cytosol] + Phosphate [cytosol]. Cobalt (Co+2) ABC transporter (periplasm), encoded by COMOFD_05581.
- Co2+ [periplasm] → Co2+ [cytosol]. Cobalt transport in via permease (no H+), encoded by COMOFD_00169 or COMOFD_01182 or COMOFD_02600.
- Co2+ [cytosol] + H+ [periplasm] → Co2+ [periplasm] + H+ [cytosol]. Cobalt (Co+2) transport out via proton antiport (periplasm), encoded by COMOFD_02360 or COMOFD_04791.
- ATP [cytosol] + H2O [cytosol] + Potassium [periplasm] → ADP [cytosol] + H+ [cytosol] + Potassium [cytosol] + Phosphate [cytosol]. Potassium ABC transporter (periplasm) (EC 3.6.3.10, 3.6.3.12), encoded by COMOFD_03955 or (COMOFD_03956 and COMOFD_03957 and COMOFD_03958).
- H+ [periplasm] + Potassium [cytosol] → H+ [cytosol] + Potassium [periplasm]. Potassium transport out via proton antiport (periplasm), encoded by COMOFD_02934 or COMOFD_05563 or COMOFD_06142 or COMOFD_06369 or (COMOFD_03213 and COMOFD_03214 and COMOFD_03215 and COMOFD_03216 and COMOFD_03217 and COMOFD_03218).
- H+ [periplasm] + Potassium [periplasm] → H+ [cytosol] + Potassium [cytosol]. Potassium transport in via proton symport (periplasm), encoded by COMOFD_00550 or COMOFD_05630 or (COMOFD_00868 and COMOFD_05630).
- H+ [periplasm] + Manganese [cytosol] → H+ [cytosol] + Manganese [periplasm]. Manganese (Mn+2) transport out via proton antiport (periplasm), encoded by COMOFD_02360 or COMOFD_04791.
- Manganese [periplasm] → Manganese [cytosol]. Manganese transport in via permease (no H+), encoded by COMOFD_00169.
- ATP [cytosol] + H2O [cytosol] + Manganese [periplasm] → ADP [cytosol] + H+ [cytosol] + Manganese [cytosol] + Phosphate [cytosol]. Manganese Mn2 transport via ABC system periplasm (EC 3.6.3.35), encoded by COMOFD_02674 or COMOFD_05574 or (COMOFD_05572 and COMOFD_05574) or (COMOFD_03757 and COMOFD_03758 and COMOFD_03759).
- H+ [periplasm] + Nickel [cytosol] → H+ [cytosol] + Nickel [periplasm]. Nickle (Ni+2) transport out via proton antiport (periplasm), encoded by COMOFD_02360 or COMOFD_04791.
- Nickel [periplasm] → Nickel [cytosol]. Nickel (+2) transport in via permease (no H+), encoded by COMOFD_01182.
- ATP [cytosol] + H2O [cytosol] + Nickel [periplasm] → ADP [cytosol] + H+ [cytosol] + Nickel [cytosol] + Phosphate [cytosol]. Nickel transport via ABC system (uptake, periplasm) (EC 3.6.3.24), encoded by COMOFD_02272 or COMOFD_02674 or COMOFD_03664 or (COMOFD_01312 and COMOFD_02272).
- ATP [cytosol] + H2O [cytosol] + Zinc [cytosol] → ADP [cytosol] + H+ [cytosol] + Phosphate [cytosol] + Zinc [periplasm]. Zinc (Zn+2) ABC transporter, efflux (periplasm) (EC 3.6.3.5), encoded by COMOFD_05226 or COMOFD_05581.
- Zinc [periplasm] → Zinc [cytosol]. Zinc transport in via permease (no H+), encoded by COMOFD_00169.
- H+ [periplasm] + Zinc [cytosol] → H+ [cytosol] + Zinc [periplasm]. Zinc (Zn+2) transport out via proton antiport (periplasm), encoded by COMOFD_02360 or COMOFD_04791.
- ATP [cytosol] + H2O [cytosol] + Zinc [periplasm] → ADP [cytosol] + H+ [cytosol] + Phosphate [cytosol] + Zinc [cytosol]. Zinc (Zn+2) transport via ABC system (periplasm) (EC 3.6.3.5), encoded by COMOFD_02674 or COMOFD_05325 or (COMOFD_03757 and COMOFD_03758 and COMOFD_03759) or (COMOFD_05682 and COMOFD_05683 and COMOFD_05685).
Boundary reactions, extracellular space, both ways: Selenite.